Archaellin Synthesis in an organism or community that the file does not name
Subsystem of Vo2023 - M. maripaludis S2 constraint-based metabolic model (zoey-rw/soil_microbe_GEMs), a genome-scale metabolic model of an organism or community that the file does not name. It holds 11 reactions and 12 genes.

reaction | equation | compartment | EC | gene rule | PMID
UDP-N-acetyl-D-glucosamine:NAD+ 6-oxidoreductase | H2O + 2 NAD + UDP-N-acetylglucosamine <-> 3 H+ + 2 NADH + UDP-N-acetyl-D-glucosaminouronate | unknownCompartment1 | 1.1.1.136 | MMP0353 | -
UDP-GlcNAc(3NAc)A epimerase | UDP-2,3-diacetamido-2,3-dideoxy-glucuronate[c0] <-> UDP-2,3-diacetamido-2,3-dideoxy-mannuronate[c0] | unknownCompartment1 | - | MMP0357 | -
UDP-ManNAcA aminotransferase | H2O + L-Glutamine + UDP-2,3-diacetamido-2,3-dideoxy-mannuronate[c0] <-> L-Glutamate + UDP-3-acetamido-2,3-diaminomannuronate[c0] | unknownCompartment1 | - | MMP1081 and MMP1082 and MMP1083 | -
ManNAc3NAmA glycosyltransferase | UDP-3-acetamido-2,3-diaminomannuronate[c0] + Lipid_disaccharide[c0] <-> Lipid_trisaccharide[c0] | unknownCompartment1 | - | MMP1080 | -
NDP-2-acetamino-2,4-dideoxy-5-O-methyl-hexos-5-ulo-1,5-pyranose glycosyltransferase | NDP-2-acetamino-2,4-dideoxy-5-O-methyl-hexos-5-ulo-1,5-pyranose[c0] + Lipid_trisaccharide[c0] <-> Lipid_tetrasaccharide[c0] | unknownCompartment1 | - | MMP1088 | -
Tetrasaccharide oligosaccharyltransferase | L-Threonine + Lipid_tetrasaccharide[c0] <-> Lipid tetrasaccharide Thr[c0] | unknownCompartment1 | - | MMP1084 | -
UDP-GlcNAC(3keto)A aminase | L-Glutamate + UDP-2-acetamido-2-deoxy-3-oxo-glucuronate[c0] <-> 2-Oxoglutarate + UDP-2-acetamido-3-amino-2,3-dideoxy-glucuronate[c0] | unknownCompartment1 | - | MMP0351 | -
NDP-2-acetamino-2,4-dideoxy-5-O-methyl-hexos-5-ulo-1,5-pyranose methyltransferase | NDP-2-acetamino-2,4-dideoxy-5-O-methyl-hexos-5-ulo-1,5-pyranose[c0] <-> NDP-(5S)-2-acetamido-2,4-dideoxy-5-O-methyl-alpha-L-erythro-hexos-5-ulo-1,5-pyranose[c0] | unknownCompartment1 | - | MMP1085 | -
Tetrasaccharide oligosaccharyltransferase | Lipid tetrasaccharide Thr[e0] + Flagellin[e0] <-> Archaellin[e0] | unknownCompartment2 | - | MMP1424 | -
GalNAc glycosyltransferase | UDP-N-acetyl-D-galactosamine + Membrane_lipid[c0] <-> Lipid_monosaccharide[c0] | unknownCompartment1 | - | - | -
GlcNAc3NAcA glycosyltransferase | UDP-2,3-diacetamido-2,3-dideoxy-glucuronate[c0] + Lipid_monosaccharide[c0] <-> Lipid_disaccharide[c0] | unknownCompartment1 | - | MMP1079 | -

Genes: MMP0353, MMP0351, MMP0357, MMP1081, MMP1082, MMP1083, MMP1085, MMP1084, MMP1079, MMP1080, MMP1088, MMP1424